Glycolysis in Yarrowia lipolytica
Subsystem of v4.1.2 (Halion1/dFBA-Y.lipo), a genome-scale metabolic model of Yarrowia lipolytica. It holds 68 reactions and 49 genes.

reaction | equation | compartment | EC | gene rule | PMID
y000062: 3-methyl-2-oxobutanoate decarboxylase | 3-methyl-2-oxobutanoate + H+ -> CO2 + isobutyraldehyde | cytoplasm | 4.1.1.-, 4.1.1.1, 4.1.1.43, 4.1.1.74 | YALI0D06930g or YALI0D10131g | 12902239
y000182: aldehyde dehydrogenase (isobutyl alcohol, NAD) | H+ + isobutyraldehyde + NADH -> isobutanol + NAD | cytoplasm | 1.1.1.-, 1.1.1.1, 1.1.1.284 | YALI0A15147g or YALI0A16379g or YALI0D25630g or YALI0E07766g or YALI0E17787g or YALI0F09603g | 12702265
y000064: 3-methyl-2-oxopentanoate decarboxylase | (S)-3-methyl-2-oxopentanoate + H+ -> 2-methylbutanal + CO2 | cytoplasm | 4.1.1.-, 4.1.1.1, 4.1.1.43, 4.1.1.74 | YALI0D06930g or YALI0D10131g | 12902239
y000166: aldehyde dehydrogenase (2-methylbutanol, NAD) | 2-methylbutanal + H+ + NADH -> 2-methylbutanol + NAD | cytoplasm | 1.1.1.-, 1.1.1.1, 1.1.1.284 | YALI0A15147g or YALI0A16379g or YALI0D25630g or YALI0E07766g or YALI0E17787g or YALI0F09603g | 12702265
y000168: aldehyde dehydrogenase (2-methylbutanol, NADP) | 2-methylbutanal + H+ + NADPH -> 2-methylbutanol + NADP(+) | cytoplasm | 1.1.1.-, 1.1.1.2 | YALI0A15906g or YALI0B07117g or YALI0B21780g or YALI0C09119g or YALI0C13508g or YALI0D04092g or YALI0E18348g or YALI0F06974g or YALI0F18590g | 12210903, 12423374
y000173: aldehyde dehydrogenase (acetaldehyde, NADP) | acetaldehyde + H2O + NADP(+) -> acetate + 2 H+ + NADPH | cytoplasm | 1.2.1.4 | YALI0C03025g or YALI0D07942g or YALI0E00264g or YALI0F04444g | 15256563
y000112: acetyl-CoA synthetase | acetate + ATP + CoA -> acetyl-CoA + AMP + diphosphate | cytoplasm | 6.2.1.1 | YALI0F05962g | 8910545
y000177: aldehyde dehydrogenase (indole-3-acetaldehyde, NADP) | H2O + indol-3-ylacetaldehyde + NADP(+) -> 2 H+ + indole-3-acetate + NADPH | cytoplasm | 1.2.1.4 | YALI0C03025g or YALI0D07942g or YALI0E00264g or YALI0F04444g | -
y000072: 4-methyl-2-oxopentanoate decarboxylase | 4-methyl-2-oxopentanoate + H+ -> 3-methylbutanal + CO2 | cytoplasm | 4.1.1.- | YALI0D10131g | 12902239
y000179: aldehyde dehydrogenase (isoamyl alcohol, NAD) | 3-methylbutanal + H+ + NADH -> isoamylol + NAD | cytoplasm | 1.1.1.-, 1.1.1.1, 1.1.1.284 | YALI0A15147g or YALI0A16379g or YALI0D25630g or YALI0E07766g or YALI0E17787g or YALI0F09603g | 12702265
y000114: acetyl-CoA synthetase nuclear | ATP + CoA + acetate -> acetyl-CoA + AMP + diphosphate | nucleus | 6.2.1.1 | YALI0F05962g | 16857587
y000165: mitochondrial alcohol dehydrogenase | acetaldehyde + H+ + NADH -> ethanol + NAD | mitochondrion | 1.1.1.1 | YALI0A15147g or YALI0A16379g or YALI0D25630g or YALI0E07766g or YALI0E17787g | 12499363
y000167: aldehyde dehydrogenase (2-methylbutanol, NAD) | 2-methylbutanal + H+ + NADH -> 2-methylbutanol + NAD | mitochondrion | 1.1.1.1 | YALI0A15147g or YALI0A16379g or YALI0D25630g or YALI0E07766g or YALI0E17787g | 12499363
y000169: aldehyde dehydrogenase (2-phenylethanol, NAD) | H+ + NADH + phenylacetaldehyde -> 2-phenylethanol + NAD | cytoplasm | 1.1.1.-, 1.1.1.1, 1.1.1.284 | YALI0A15147g or YALI0A16379g or YALI0D25630g or YALI0E07766g or YALI0E17787g or YALI0F09603g | 12702265
y000170: aldehyde dehydrogenase (2-phenylethanol, NAD) | H+ + NADH + phenylacetaldehyde -> 2-phenylethanol + NAD | mitochondrion | 1.1.1.1 | YALI0A15147g or YALI0A16379g or YALI0D25630g or YALI0E07766g or YALI0E17787g | 12499363
y000172: aldehyde dehydrogenase (3-aminopropanal, NAD) | H2O + NAD + 3-aminopropanal -> beta-alanine + 2 H+ + NADH | cytoplasm | 1.2.1.3 | YALI0C03025g or YALI0D07942g or YALI0E00264g or YALI0F04444g | 12586697
y000174: aldehyde dehydrogenase (acetylaldehyde, NAD) | acetaldehyde + H2O + NAD -> acetate + 2 H+ + NADH | mitochondrion | 1.2.1.5 | YALI0C03025g or YALI0D07942g or YALI0E00264g or YALI0F04444g | 15256563
y000113: acetyl-CoA synthetase | acetate + ATP + CoA -> acetyl-CoA + AMP + diphosphate | mitochondrion | 6.2.1.1 | YALI0F05962g | -
y000175: aldehyde dehydrogenase (acetylaldehyde, NADP) | acetaldehyde + H2O + NADP(+) -> acetate + 2 H+ + NADPH | mitochondrion | 1.2.1.5 | YALI0C03025g or YALI0D07942g or YALI0E00264g or YALI0F04444g | 15256563
y000176: aldehyde dehydrogenase (indole-3-acetaldehyde, NAD) | H2O + indol-3-ylacetaldehyde + NAD -> 2 H+ + indole-3-acetate + NADH | mitochondrion | 1.2.1.5 | YALI0C03025g or YALI0D07942g or YALI0E00264g or YALI0F04444g | -
y000178: aldehyde dehydrogenase (indole-3-acetaldehyde, NADP) | H2O + indol-3-ylacetaldehyde + NADP(+) -> 2 H+ + indole-3-acetate + NADPH | mitochondrion | 1.2.1.5 | YALI0C03025g or YALI0D07942g or YALI0E00264g or YALI0F04444g | 9675847
y000180: aldehyde dehydrogenase (isoamyl alcohol, NAD) | 3-methylbutanal + H+ + NADH -> isoamylol + NAD | mitochondrion | 1.1.1.1 | YALI0A15147g or YALI0A16379g or YALI0D25630g or YALI0E07766g or YALI0E17787g | 12499363
y000183: aldehyde dehydrogenase (isobutyl alcohol, NAD) | H+ + isobutyraldehyde + NADH -> isobutanol + NAD | mitochondrion | 1.1.1.1 | YALI0A15147g or YALI0A16379g or YALI0D25630g or YALI0E07766g or YALI0E17787g | 12499363
y000185: aldehyde dehydrogenase (phenylacetaldehyde, NAD) | H2O + NAD + phenylacetaldehyde -> 2 H+ + NADH + phenylacetic acid | cytoplasm | 1.2.1.3 | YALI0C03025g or YALI0D07942g or YALI0E00264g or YALI0F04444g | 8801420
y000187: aldehyde dehydrogenase (tryptophol, NAD) | H+ + indol-3-ylacetaldehyde + NADH -> NAD + tryptophol | mitochondrion | 1.1.1.1 | YALI0A15147g or YALI0A16379g or YALI0D25630g or YALI0E07766g or YALI0E17787g | 12499363
y000201: Aminobutyraldehyde dehydrogenase | 4-aminobutanal + H2O + NAD -> gamma-aminobutyrate + 2 H+ + NADH | mitochondrion | 1.2.1.5 | YALI0C03025g or YALI0D07942g or YALI0E00264g or YALI0F04444g | -
y000322: D-fructose 1-phosphate D-glyceraldehyde-3-phosphate-lyase | D-fructose 1-phosphate <-> D-glyceraldehyde + dihydroxyacetone phosphate | cytoplasm | 4.1.2.13 | YALI0E26004g | -
y000450: fructose-bisphosphate aldolase | D-fructose 1,6-bisphosphate <-> dihydroxyacetone phosphate + glyceraldehyde 3-phosphate | cytoplasm | 4.1.2.13 | YALI0E26004g | 8435847
y000990: sedoheptulose 1,7-bisphosphate D-glyceraldehyde-3-phosphate-lyase | sedoheptulose 1,7-bisphosphate <-> D-erythrose 4-phosphate + dihydroxyacetone phosphate | cytoplasm | 4.1.2.13 | YALI0E26004g | -
y001054: triose-phosphate isomerase | dihydroxyacetone phosphate <-> glyceraldehyde 3-phosphate | cytoplasm | 5.3.1.1 | YALI0F05214g | 6759603
y000486: glyceraldehyde-3-phosphate dehydrogenase | glyceraldehyde 3-phosphate + NAD + phosphate <-> 1,3-bisphospho-D-glycerate + H+ + NADH | cytoplasm | 1.2.1.12 | YALI0C06369g | 3905788
y000356: diphosphoglyceromutase | 1,3-bisphospho-D-glycerate <-> 2,3-bisphospho-D-glyceric acid + H+ | cytoplasm | 5.4.2.11 | YALI0B02728g | 6313356
y000892: phosphoglycerate kinase | 1,3-bisphospho-D-glycerate + ADP <-> 3-phosphoglycerate + ATP | cytoplasm | 2.7.2.3 | YALI0D12400g | 6347186
y000893: phosphoglycerate mutase | 3-phosphoglycerate <-> 2-phospho-D-glyceric acid | cytoplasm | 5.4.2.11 | YALI0B02728g | 3033435
y000366: enolase | 2-phospho-D-glyceric acid <-> H2O + phosphoenolpyruvate | cytoplasm | 4.2.1.11 | YALI0F16819g | 7520111
y000962: pyruvate kinase | ADP + H+ + phosphoenolpyruvate -> ATP + pyruvate | cytoplasm | 2.7.1.40 | YALI0F09185g | 6185493
y000959: pyruvate decarboxylase | H+ + pyruvate -> acetaldehyde + CO2 | cytoplasm | 4.1.1.-, 4.1.1.1, 4.1.1.43, 4.1.1.74 | YALI0D06930g or YALI0D10131g | -
y000095: acetaldehyde condensation | 2 acetaldehyde -> (R)-acetoin | cytoplasm | 4.1.1.-, 4.1.1.1, 4.1.1.43, 4.1.1.74 | YALI0D06930g or YALI0D10131g | 12902239
y000960: pyruvate decarboxylase (acetoin-forming) | acetaldehyde + H+ + pyruvate -> (R)-acetoin + CO2 | cytoplasm | 4.1.1.-, 4.1.1.1, 4.1.1.43, 4.1.1.74 | YALI0D06930g or YALI0D10131g | 12902239
y002115: alcohol dehydrogenase, (acetaldehyde to ethanol) | acetaldehyde + H+ + NADH -> ethanol + NAD | cytoplasm | 1.1.1.1 | YALI0A15147g or YALI0A16379g or YALI0D25630g or YALI0E07766g or YALI0E17787g | 12499363
y000163: alcohol dehydrogenase (ethanol to acetaldehyde) | ethanol + NAD -> acetaldehyde + H+ + NADH | cytoplasm | 1.1.1.1 | YALI0A15147g or YALI0A16379g or YALI0D25630g or YALI0E07766g or YALI0E17787g | 12702265
y002116: acetaldehyde dehydrogenase | acetaldehyde + H2O + NAD -> acetate + H+ + NADH | cytoplasm | 1.2.1.3 | YALI0C03025g or YALI0D07942g or YALI0E00264g or YALI0F04444g | -
y000443: formaldehyde dehydrogenase | formaldehyde + glutathione + NAD -> H+ + NADH + S-formylglutathione | cytoplasm | 1.1.1.-, 1.1.1.1, 1.1.1.284 | YALI0F09603g | -
y000501: glycine cleavage system | L-glycine + NAD + THF -> 5,10-methylenetetrahydrofolate + ammonium + CO2 + NADH | mitochondrion | 1.4.4.2, 1.8.1.4, 2.1.2.10 | YALI0E00242g and YALI0F02849g and YALI0D20768g and YALI0A09856g | -
y000533: hexokinase (D-fructose:ATP) | ATP + D-fructose -> ADP + D-fructose 6-phosphate + H+ | cytoplasm | 2.7.1.1 | YALI0B22308g | -
y000467: glucose-6-phosphate isomerase | D-glucose 6-phosphate <-> D-fructose 6-phosphate | cytoplasm | 5.3.1.9 | YALI0F07711g | 8435847
y000886: phosphofructokinase | ATP + D-fructose 6-phosphate -> ADP + D-fructose 1,6-bisphosphate + H+ | cytoplasm | 2.7.1.11 | YALI0D16357g and YALI0D16357g | 3007939
y000449: fructose-bisphosphatase | D-fructose 1,6-bisphosphate + H2O -> D-fructose 6-phosphate + phosphate | cytoplasm | 3.1.3.11 | YALI0A15972g | -
y000534: hexokinase (D-glucose:ATP) | ATP + D-glucose -> ADP + D-glucose 6-phosphate + H+ | cytoplasm | 2.7.1.1, 2.7.1.2 | YALI0B22308g or YALI0E15488g | 6394965
y000888: phosphoglucomutase | D-glucose 6-phosphate <-> D-glucose 1-phosphate | cytoplasm | 5.4.2.2 | YALI0E02090g | 18042468, 8119301
y000535: hexokinase (D-mannose:ATP) | ATP + D-mannose -> ADP + D-mannose 6-phosphate + H+ | cytoplasm | 2.7.1.1 | YALI0B22308g | -
y000567: indole-3-pyruvate decarboxylase | H+ + indole-3-pyruvate -> CO2 + indol-3-ylacetaldehyde | cytoplasm | 4.1.1.-, 4.1.1.1, 4.1.1.43, 4.1.1.74 | YALI0D06930g or YALI0D10131g | 12902239
y000186: aldehyde dehydrogenase (tryptophol, NAD) | H+ + indol-3-ylacetaldehyde + NADH -> NAD + tryptophol | cytoplasm | 1.1.1.-, 1.1.1.1, 1.1.1.284 | YALI0A15147g or YALI0A16379g or YALI0D25630g or YALI0E07766g or YALI0E17787g or YALI0F09603g | 12702265
y000884: phosphoenolpyruvate carboxykinase | ATP + oxaloacetate -> ADP + CO2 + phosphoenolpyruvate | cytoplasm | 4.1.1.49 | YALI0C16995g | -
y000907: phosphopentomutase | alpha-D-ribose 1-phosphate <-> ribose-5-phosphate | cytoplasm | 5.4.2.2, 5.4.2.7 | YALI0E02090g or YALI0E02244g | -
y000961: pyruvate dehydrogenase | CoA + NAD + pyruvate -> acetyl-CoA + CO2 + NADH | mitochondrion | 1.2.4.1, 1.8.1.4, 2.3.1.12 | YALI0E27005g and YALI0F20702g and YALI0D20768g and YALI0B09845g and YALI0D23683g | 8433986
y001030: tetrahydrofolate aminomethyltransferase | 5,10-methenyl-THF + H2O -> 5-formyltetrahydrofolic acid + H+ | mitochondrion | 1.4.4.2, 1.8.1.4, 2.1.2.10 | YALI0E00242g and YALI0F02849g and YALI0D20768g and YALI0A09856g | -
y001070: UDPglucose 4-epimerase | UDP-D-glucose <-> UDP-D-galactose | cytoplasm | 5.1.3.2, 5.1.3.3 | YALI0E26829g | -
y000504: glycine-cleavage complex (lipoamide) | H+ + L-glycine + lipoamide -> CO2 + S(8)-aminomethyldihydrolipoamide | mitochondrion | 1.4.4.2, 1.8.1.4, 2.1.2.10 | YALI0E00242g and YALI0F02849g and YALI0D20768g and YALI0A09856g | -
y000509: glycine-cleavage system (lipoamide) | S(8)-aminomethyldihydrolipoamide + THF -> 5,10-methylenetetrahydrofolate + ammonium + dihydrolipoamide | mitochondrion | 1.4.4.2, 1.8.1.4, 2.1.2.10 | YALI0E00242g and YALI0F02849g and YALI0D20768g and YALI0A09856g | -
y000505: glycine-cleavage complex (lipoamide) | dihydrolipoamide + NAD -> H+ + lipoamide + NADH | mitochondrion | 1.2.4.2, 1.4.4.2, 1.8.1.4, 2.1.2.10, 2.3.1.61 | YALI0E00242g and YALI0F02849g and YALI0D20768g and YALI0A09856g | -
y000832: oxoglutarate dehydrogenase (lipoamide) | 2-oxoglutarate + H+ + lipoamide -> CO2 + S(8)-succinyldihydrolipoamide | mitochondrion | 1.2.4.2, 1.8.1.4, 2.3.1.61 | YALI0E16929g and YALI0D20768g and YALI0E33517g | 10224250
y000831: oxoglutarate dehydrogenase (dihydrolipoamide S-succinyltransferase) | CoA + S(8)-succinyldihydrolipoamide -> dihydrolipoamide + succinyl-CoA | mitochondrion | 1.2.4.2, 1.8.1.4, 2.3.1.61 | YALI0E16929g and YALI0D20768g and YALI0E33517g | 2178788
y000506: glycine-cleavage complex (lipoylprotein) | H+ + L-glycine + lipoylprotein -> CO2 + S(8)-aminomethyldihydrolipoylprotein | mitochondrion | 1.4.4.2, 1.8.1.4, 2.1.2.10 | YALI0E00242g and YALI0F02849g and YALI0D20768g and YALI0A09856g | -
y000507: glycine-cleavage complex (lipoylprotein) | S(8)-aminomethyldihydrolipoylprotein + THF -> 5,10-methylenetetrahydrofolate + ammonium + dihydrolipoylprotein | mitochondrion | 1.4.4.2, 1.8.1.4, 2.1.2.10 | YALI0E00242g and YALI0F02849g and YALI0D20768g and YALI0A09856g | -
y000508: glycine-cleavage complex (lipoylprotein) | dihydrolipoylprotein + NAD -> H+ + lipoylprotein + NADH | mitochondrion | 1.4.4.2, 1.8.1.4, 2.1.2.10 | YALI0E00242g and YALI0F02849g and YALI0D20768g and YALI0A09856g | -
y000887: phosphofructokinase (s7p) | ATP + sedoheptulose 7-phosphate -> ADP + H+ + sedoheptulose 1,7-bisphosphate | cytoplasm | 2.7.1.11 | YALI0D16357g and YALI0D16357g | -
y002126: sedoheptulose bisphosphatase | sedoheptulose 1,7-bisphosphate -> phosphate + sedoheptulose 7-phosphate | cytoplasm | 3.1.3.37 | YALI0D09229g | 21663798, 22672422